One subsystem of 179628.0 (lanl/friendlyNets), a genome-scale metabolic model of Clostridium thermopalmarium: 4 reactions and 1 gene.
The model file names no subsystems; reactions are grouped by the subsystem or pathway that their identifiers have in BiGG, VMH, KEGG or MetaCyc, so a group may be only a fragment of its pathway.

- H2O + GTP -> Formate + H+ + 7,8-Dihydroneopterin 3'-triphosphate in the cytosol. GTP 7,8-8,9-dihydrolase (EC 3.5.4.16), encoded by WP_061857581.1.
- 1-4-Dihydroxy-2-naphthoate + Farnesylfarnesylgeraniol -> CO2 + PPi + 2-Demethylmenaquinol 8 in the cytosol. 1,4-dihydroxy-2-naphthoate octaprenyltransferase (EC 2.5.1.74), no gene assigned.
- S-Adenosyl-L-methionine + 2-Demethylmenaquinol 8 -> S-Adenosyl-homocysteine + H+ + Menaquinol 8 in the cytosol. S-adenosylmethione:2-demthylmenaquinole methyltransferase (menaquinone 8) (EC 2.1.1.163), no gene assigned.
- S-Adenosyl-L-methionine + 2-Octaprenyl-3-methyl-5-hydroxy-6-methoxy-1,4-benzoquinone -> S-Adenosyl-homocysteine + H+ + Ubiquinol-8 in the cytosol. 5-demethylubiquinone-8 methyltransferase (EC 2.1.1.64), no gene assigned.

Subsystem: superpathway of chorismate metabolism